AGORA2 Streptococcus agalactiae PR06: genome-scale metabolic model of Streptococcus agalactiae PR06 (version 2.01)
AGORA2 reconstructs the metabolism of human-associated microbes: drafts from KBase/ModelSEED refined with the DEMETER pipeline (Heinken et al. 2023, PMID 36658342).

The model has 2195 reactions, 1989 metabolites and 903 genes. Metabolites by compartment: cytosol 1522, extracellular space 467.

Subsystems (reactions, genes):
- Exchange/demand reaction: 481, 120
- Transport, extracellular: 471, 132
- Drug metabolism: 174, 4
- Glycerophospholipid metabolism: 129, 40
- Fatty acid synthesis: 120, 9
- Nucleotide interconversion: 65, 49
- Cell wall biosynthesis: 61, 35
- Glycolysis/gluconeogenesis: 34, 50
- Folate metabolism: 29, 28
- Xenobiotics metabolism: 27, 22
- Methionine and cysteine metabolism: 24, 31
- Pyruvate metabolism: 23, 36
- Pyrimidine synthesis: 22, 20
- Ubiquinone and other terpenoid-quinone biosynthesis: 20, 4
- Pentose phosphate pathway: 19, 32
- Aminosugar metabolism: 19, 26
- Starch and sucrose metabolism: 19, 12
- Arginine and proline metabolism: 18, 24
- Pentose and glucuronate interconversions: 18, 23
- Peptide metabolism: 18, 2
- Glycine, serine, alanine, and threonine metabolism: 17, 19
- Fructose and mannose metabolism: 16, 28
- Flavonoid, isoflavonoid, and polyphenol metabolism: 16, 12
- Purine catabolism: 13, 15
- Histidine metabolism: 13, 6
- Reactions with no subsystem: 13, 17
- NAD metabolism: 13, 16
- Valine, leucine, and isoleucine metabolism: 12, 6
- Vitamin B2 metabolism: 12, 14
- Fatty acid oxidation: 11, 11
- Purine synthesis: 11, 11
- Phenylalanine metabolism: 11, 15
- CoA synthesis: 10, 11
- Vitamin B12 metabolism: 10, 0
- Thiamine metabolism: 10, 17
- Propanoate metabolism: 9, 17
- Galactose metabolism: 9, 15
- Miscellaneous: 9, 12
- Alanine and aspartate metabolism: 8, 8
- Terpenoid backbone biosynthesis: 8, 6
- Pyrimidine catabolism: 7, 12
- Vitamin B6 metabolism: 7, 8
- Beta-alanine metabolism: 7, 11
- Heme synthesis: 7, 1
- Squalene and cholesterol synthesis: 7, 14
- Tryptophan metabolism: 6, 6
- Lysine metabolism: 6, 6
- Glyoxylate and dicarboxylate metabolism: 6, 7
- Inositol phosphate metabolism: 6, 5
- Plant polysaccharide degradation: 5, 4
- Butanoate metabolism: 5, 10
- Sulfur metabolism: 5, 10
- Glutamate metabolism: 5, 5
- Glutathione metabolism: 5, 6
- Urea cycle: 5, 5
- Nucleotide salvage pathway: 4, 8
- Nucleotide sugar metabolism: 4, 9
- Bile acid metabolism: 4, 8
- Cholesterol metabolism: 4, 3
- O-glycan degradation: 4, 1
- Vitamin A metabolism: 4, 6
- Tyrosine metabolism: 3, 7
- Ascorbate and aldarate metabolism: 3, 5
- Tetrahydrobiopterin metabolism: 3, 3
- Geraniol degradation: 3, 5
- Fatty acid biosynthesis: 3, 1
- Benzoate degradation: 2, 3
- Zeatin biosynthesis: 2, 2
- Toluene degradation: 2, 2
- Aminobenzoate degradation: 2, 2
- N-glycan degradation: 2, 1
- Biotin metabolism: 2, 5
- Atrazine degradation: 2, 4
- C5-branched dibasic acid metabolism: 2, 4
- tRNA Charging: 2, 1
- Lipopolysaccharide biosynthesis: 2, 3
- Histone phosphorylation: 2, 4
- Limonene and pinene degradation: 2, 2
- Unassigned: 2, 7
- Selenoamino acid metabolism: 2, 4
- ROS detoxification: 2, 2
- Taurine and hypotaurine metabolism: 2, 5
- Others: 2, 5
- Carbon fixation pathways in prokaryotes: 1, 1
- Steroid metabolism: 1, 1
- Sphingolipid metabolism: 1, 2
- Biosynthesis of siderophore group nonribosomal peptides: 1, 3
- Primary amine metabolism: 1, 3
- Citric acid cycle: 1, 2
- Cyanoamino acid metabolism: 1, 2
- Oxidative phosphorylation: 1, 2
- Lipoate metabolism: 1, 2
- CoA catabolism: 1, 1
- Bile acid synthesis: 1, 3